A KEGG organism pathway
Organism: Ornithobacterium rhinotracheale ORT-UMN 88 (Prokaryotes > Bacteria > Bacteroidota > Ornithobacterium)
Projected from a reference pathway through KEGG orthologs, so not all of it need apply to this organism.

Reactions:
  L-Selenocysteine => L-Alanine + Hydrogen selenide. L-Selenocysteine + Reduced acceptor <=> Hydrogen selenide + L-Alanine + Acceptor (R03599, EC 4.4.1.16). Catalysed by cysteine desulfurase / selenocysteine lyase: Q785_10810.
  Selenate => Adenylyl selenate. ATP + Selenate <=> Diphosphate + Adenylyl selenate (R04929, EC 2.7.7.4). Catalysed by sulfate adenylyltransferase subunit 1: Q785_09295; sulfate adenylyltransferase subunit 2: Q785_09290.
  L-Selenocystathionine => Selenohomocysteine. L-Selenocystathionine + H2O <=> Selenohomocysteine + Ammonia + Pyruvate (R04941, EC 4.4.1.13). Catalysed by cysteine-S-conjugate beta-lyase: Q785_02130.
  L-Selenomethionine => Selenomethionyl-tRNA(Met). ATP + L-Selenomethionine + tRNA(Met) <=> AMP + Diphosphate + Selenomethionyl-tRNA(Met) (R04773, EC 6.1.1.10). Catalysed by methionyl-tRNA synthetase: Q785_06270.
  Selenite => Hydrogen selenide. Hydrogen selenide + 3 NADP+ + 3 H2O <=> Selenite + 3 NADPH + 5 H+ (R03596, EC 1.8.1.9). Catalysed by thioredoxin reductase (NADPH): Q785_11085.
  Methylselenic acid => Methaneselenol. 2 NADPH + 2 H+ + Methylselenic acid <=> 2 NADP+ + 2 H2O + Methaneselenol (R09372, EC 1.8.1.9). Catalysed by thioredoxin reductase (NADPH): Q785_11085.

Name of this pathway: Selenocompound metabolism - Ornithobacterium rhinotracheale ORT-UMN 88
KEGG pathway ori00450
Class: Metabolism > Metabolism of other amino acids
